# RNA degradation - Moraxella catarrhalis 25240
KEGG pathway mcs03018
Organism: Moraxella catarrhalis 25240 (Prokaryotes > Bacteria > other Gammaproteobacteria > Moraxella)
Derived from the reference map by orthology, which does not show that the pathway is active here.
Class: Genetic Information Processing > Folding, sorting and degradation

## Genes
- DR90_1630: NUDIX domain protein [K08311; EC 3.6.1.-]
- DR90_329: ribonuclease, Rne/Rng family domain protein [K08300; EC 3.1.26.12]
- DR90_900: hypothetical protein [K03732; EC 5.6.2.7]
- eno (DR90_603): phosphopyruvate hydratase [K01689; EC 4.2.1.11]
- pnp (DR90_205): polyribonucleotide nucleotidyltransferase [K00962; EC 2.7.7.8]
- rnr (DR90_471): ribonuclease R [K12573; EC 3.1.13.1]
- rho (DR90_218): transcription termination factor Rho [K03628]
- dnaK (DR90_56): chaperone protein DnaK [K04043]
- groL (DR90_438): chaperonin GroL [K04077; EC 5.6.1.7]
- hfq (DR90_972): RNA chaperone Hfq [K03666]
- ppk1 (DR90_752): polyphosphate kinase 1 [K00937; EC 2.7.4.1]
- ppk2 (DR90_948): polyphosphate kinase 2 [K22468; EC 2.7.4.34]
- pcnB (DR90_138): poly(A) polymerase family protein [K00970; EC 2.7.7.19]
